Pathway: Sulfur relay system - Shewanella baltica BA175
KEGG pathway sbb04122
Organism: Shewanella baltica BA175 (Prokaryotes > Bacteria > other Gammaproteobacteria > Shewanella)
Derived from the reference map by orthology, which does not show that the pathway is active here.
Class: Genetic Information Processing > Folding, sorting and degradation

Ubiquitin and ubiquitin-like proteins (Ubls) are signalling messengers that control many cellular functions, such as cell proliferation, apoptosis, and DNA repair. It is suggested that Ub-protein modification evolved from prokaryotic sulfurtransfer systems. Molybdenum cofactor (Moco) and thiamin are sulfur-containing cofactors whose biosynthesis includes a key sulfur transfer step that uses unique sulfur carrier proteins, MoaD and ThiS. Ubiquitin, MoaD, and ThiS are all structurally related proteins whose C-termini are activated through adenylation by homologous E1-like enzymes. s2T biosynthesis may share similar chemistry with Moco and thiamin synthesis. In Saccharomyces cerevisiae, Urm1 and Uba4 function as part of a ubl protein conjugation system, though they have sequence homology to bacterial sulfur-transfer enzymes and the ability to function in sulfur transfer.

## Interactions and regulation (reference wiring, genes placed by orthology)
* Key: -> activation, -| inhibition, => induced expression, =| repressed expression, --- binding, -+- dissociation, ..> indirect effect, -/- lost interaction, ... state change.
* Sbal175_1985 [iscS] -> Sbal175_3168 [TST]
* Sbal175_1985 [iscS] -> Sbal175_0017 [tusA]/Sbal175_2553 [tusA]
* Sbal175_0017 [tusA]/Sbal175_2553 [tusA] -> Sbal175_2210 [tusD]
* Sbal175_2210 [tusD] -> Sbal175_2209 [tusC]; Sbal175_2207 [tusE]
* Sbal175_2207 [tusE] -> Sbal175_1900 [mnmA] (binding/association)
* Sbal175_3965 [moaD] --- Sbal175_0170 [moeB]
* Sbal175_3965 [moaD] -> Sbal175_3964 [MOCS2B]
* Sbal175_1985 [iscS] -> Sbal175_0170 [moeB]
* Sbal175_2208 [tusB] -> Sbal175_2209 [tusC]
* Sbal175_1985 [iscS] -> Sbal175_2975 [thiI]
* Sbal175_2975 [thiI] --- Sbal175_2087 [thiF]
* Sbal175_2088 [thiS] -> Sbal175_2087 [thiF]

## Genes
* Sbal175_1985: Cysteine desulfurase [K04487; EC 2.8.1.7]
* Sbal175_3168: 3-mercaptopyruvate sulfurtransferase [K01011; EC 2.8.1.1, 2.8.1.2]
* Sbal175_0017: Sulfurtransferase tusA [K04085; EC 2.8.1.-]
* Sbal175_2553: SirA-like domain-containing protein [K04085; EC 2.8.1.-]
* Sbal175_2208: sulfur relay protein TusB/DsrH [K07237]
* Sbal175_2209: sulfur relay protein TusC/DsrF [K07236]
* Sbal175_2210: sulfur relay protein TusD/DsrE [K07235; EC 2.8.1.-]
* Sbal175_2207: sulfur relay protein, TusE/DsrC/DsvC family [K11179; EC 2.8.1.-]
* Sbal175_1900: tRNA-specific 2-thiouridylase mnmA [K00566; EC 2.8.1.13]
* Sbal175_3964: molybdopterin biosynthesis MoaE protein [K03635; EC 2.8.1.12]
* Sbal175_3967: molybdenum cofactor biosynthesis protein A [K03639; EC 4.1.99.22]
* Sbal175_4250: molybdenum cofactor biosynthesis protein A [K03639; EC 4.1.99.22]
* Sbal175_3965: molybdopterin converting factor, subunit 1 [K03636]
* Sbal175_0170: molybdopterin synthase sulfurylase MoeB [K21029; EC 2.7.7.80]
* Sbal175_3966: molybdenum cofactor biosynthesis protein C [K03637; EC 4.6.1.17]
* Sbal175_0073: molybdenum cofactor synthesis domain protein [K03831; EC 2.7.7.75]
* Sbal175_2975: tRNA sulfurtransferase [K03151; EC 2.8.1.4]
* Sbal175_2088: thiamine biosynthesis protein ThiS [K03154]
* Sbal175_2087: UBA/THIF-type NAD/FAD binding protein [K03148; EC 2.7.7.73]
